Pathway: Styrene degradation - Altererythrobacter sp. N1
KEGG pathway altn00643
Organism: Altererythrobacter sp. N1 (Prokaryotes > Bacteria > Alphaproteobacteria > Altererythrobacter)
The steps and any description are KEGG's general ones. This genome's genes are matched to them by orthology.
Only part of this genome's gene assignments is listed here.
Class: Metabolism > Xenobiotics biodegradation and metabolism

## Reactions
4-Maleylacetoacetate <=> 4-Fumarylacetoacetate (R03181, EC 5.2.1.2). Catalysed by maleylacetoacetate isomerase: maiA (LBX01_07445).
